AGORA2 Campylobacter jejuni subsp jejuni P110B, a genome-scale metabolic model of Campylobacter jejuni subsp jejuni P110B: subsystems with one or two reactions

Ascorbate and aldarate metabolism
- 2-Dehydro-3-deoxy-L-pentonate → 2,5-Dioxopentanoate + H2O in the cytosol. 2-Dehydro-3-deoxy-L-arabinonate hydro-lyase (EC 4.2.1.43), encoded by CJJP110B_RS0107565 or WP_002896840.1.

Benzoate degradation
- 2-Hydroxymuconate ⇌ 4-Oxalocrotonate in the cytosol. 4-oxalocrotonate tautomerase (EC 5.3.2.6), encoded by CJJP110B_RS0107500.
- 2-Carboxy-2,5-dihydro-5-oxofuran-2-acetate + H+ → 5-Oxo-4,5-dihydrofuran-2-acetate + CO2 in the cytosol. 4-carboxymuconolactone decarboxylase (EC 4.1.1.44), encoded by CJJP110B_RS0107755 or WP_002854779.1.

Toluene degradation
- (Hydroxymethylphenyl)succinyl-CoA + NAD+ ⇌ Benzoylsuccinyl-CoA + H+ + NADH in the cytosol. (3S)-3-Hydroxyacyl-CoA:NAD+ oxidoreductase, encoded by WP_002858316.1.
- 4-Methylmuconolactone ⇌ 3-Methylmuconolactone in the cytosol. 4-Carboxymethyl-4-methylbut-2-en-1,4-olide methylmutase, encoded by WP_002868048.1.

Aminobenzoate degradation
- 4-hydroxybenzoate + H+ ⇌ CO2 + Phenol in the cytosol. 4 hydroxybenzoate carboxy lyase phenol forming, encoded by CJJP110B_RS0102295 or WP_002871822.1.
- Benzamide + H2O → benzoate + Ammonium in the cytosol. Acylamide aminohydrolase (EC 3.5.1.4), encoded by CJJP110B_RS0102795.

Plant polysaccharide degradation
- Apigenin 7-O-beta-D-glucoside + UDP-apiose ⇌ Apigenin 7-O-[beta-D-apiosyl-(1->2)-beta-D-glucoside] + H+ + UDP in the cytosol. UDP-apiose:apigenin 7-O-beta-D-glucoside 2-O-beta-D-apiofuranosyltransferase, encoded by CJJP110B_RS0103080.

Steroid metabolism
- Acetyl-CoA + cortisol ⇌ CoA + Hydrocortisone acetate in the cytosol. Acetyl-CoA:cortisol O-acetyltransferase, encoded by WP_002860746.1.
- 25(S)-trihydroxycoprostanoyl-CoA + NAD+ ⇌ 3a,7a-Dihydroxy-5b-24-oxocholestanoyl-CoA + H+ + NADH in the cytosol. 3alpha,7alpha,24-trihydroxy-5beta-cholestanoyl-CoA oxidoreductase (NAD), encoded by WP_002858316.1.

Nucleotide salvage pathway
- Adenine + 5-Phospho-alpha-D-ribose 1-diphosphate → AMP + Diphosphate in the cytosol. Adenine Phosphoribosyltransferase (EC 2.4.2.7, 2.4.2.8), encoded by WP_002853297.1 or CJJP110B_RS0102655.
- 5-Phospho-alpha-D-ribose 1-diphosphate + uracil → Diphosphate + UMP in the cytosol. uracil phosphoribosyltransferase (EC 2.4.2.9), encoded by unknown gene and (CJJP110B_RS0101135 or WP_002871653.1).

Transport, extracellular
- Benzamide [extracellular space] ⇌ Benzamide [periplasm]. Benzamide diffusion extracellular to periplasm, no gene assigned.

C5-branched dibasic acid metabolism
- (3S)-Citryl-CoA ⇌ Acetyl-CoA + H+ + Oxaloacetate in the cytosol. (3S)-citryl-CoA oxaloacetate-lyase (acetyl-CoA-forming), encoded by CJJP110B_RS0102370 or WP_002859067.1.

Squalene and cholesterol synthesis
- (R)-5-Diphosphomevalonate + ATP → ADP + CO2 + Isopentenyl diphosphate + phosphate in the cytosol. Diphosphomevalonate Decarboxylase, Cytosol, encoded by WP_019260223.1.
- Farnesyl diphosphate ⇌ alpha-Farnesene + Diphosphate in the cytosol. (2E,6E)-farnesyl-diphosphate diphosphate-lyase(alpha-farnesene-forming), encoded by WP_002851463.1 or CJJP110B_RS0100375.

tRNA Charging
- L-Glutamyl-tRNA(Glu) + H+ + NADPH → L-Glutamate 1-semialdehyde + NADP+ + tRNA (Glu) in the cytosol. glutamyl-tRNA reductase (EC 1.2.1.70), encoded by WP_002872007.1 or CJJP110B_RS0104705.
- ATP + L-glutamate + tRNA (Glu) → AMP + L-Glutamyl-tRNA(Glu) + Diphosphate in the cytosol. Glutamyl-tRNA synthetase (EC 6.1.1.17), encoded by CJJP110B_RS0101125.

Taurine and hypotaurine metabolism
- L-cysteate(1-) + H+ → CO2 + Taurine in the cytosol. 3-Sulfoalanine Carboxy-Lyase (EC 4.1.1.15, 4.1.1.29), encoded by WP_032585861.1 or CJJP110B_RS0101885.
- L-arginine + Taurine ⇌ Ornithine + Taurocyamine in the cytosol. L-arginine:taurine amidinotransferase, encoded by CJJP110B_RS0107450 or WP_002851728.1.

Histone phosphorylation
- Protein serine ⇌ [Protein]-D-serine in the cytosol. [Protein]-L-serine epimerase, encoded by CJJP110B_RS0100465 or WP_002871893.1.
- ATP + Protein histidine → ADP + H+ + Protein N-pros-phosphohistidine in the cytosol. ATP:protein-L-histidine N(pi)-phosphotransferase, encoded by CJJP110B_RS0106210 or WP_002852136.1.

Nicotine degradation
- Methylitaconate ⇌ 2,3-Dimethylmaleate in the cytosol. Methylitaconate delta2-delta3-isomerase, encoded by WP_002852587.1.

Limonene and pinene degradation
- cis-2-Methyl-5-isopropylhexa-2,5-dienal + H2O + NAD+ ⇌ cis-2-Methyl-5-isopropylhexa-2,5-dienoic acid + 2 H+ + NADH in the cytosol. cis-2-Methyl-5-isopropylhexa-2,5-dienal dehydrogenase, encoded by CJJP110B_RS0103150 or WP_002868665.1.
- H2O + NAD+ + trans-2-Methyl-5-isopropylhexa-2,5-dienal ⇌ 2 H+ + NADH + trans-2-Methyl-5-isopropylhexa-2,5-dienoic acid in the cytosol. trans-2-Methyl-5-isopropylhexa-2,5-dienal dehydrogenase, encoded by CJJP110B_RS0103150 or WP_002868665.1.

Naphthalene degradation
- 2-Methylnaphthalene + Fumarate → Naphthyl-2-methyl-succinic acid in the cytosol. Spore photoproduct lyase (EC 4.1.99.-), encoded by WP_002852104.1.

Cyanoamino acid metabolism
- (Z)-Phenylacetaldehyde oxime ⇌ Benzyl cyanide + H2O in the cytosol. (Z)-phenylacetaldehyde-oxime hydro-lyase, encoded by WP_002852617.1 or CJJP110B_RS0102545.

Oxidative phosphorylation
- H2O + Diphosphate → H+ + 2 phosphate in the cytosol. Inorganic Diphosphatase (EC 3.6.1.1), encoded by CJJP110B_RS0105960 or WP_002895852.1.

Carbon fixation in photosynthetic organisms
- H2O + Sedoheptulose 1,7-bisphosphate → phosphate + Sedoheptulose 7-phosphate in the cytosol. Sedoheptulose 1,7-bisphosphate 1-phosphohydrolase, encoded by CJJP110B_RS0100180.

Starch and sucrose metabolism
- 2 Sucrose ⇌ 1F-beta-D-Fructosylsucrose + D-glucose in the cytosol. Sucrose:sucrose 1F-beta-D-fructosyltransferase, encoded by WP_002852389.1 or WP_002871844.1 or CJJP110B_RS0108095.

Isoquinoline alkaloid biosynthesis
- S-Adenosyl-L-methionine + Phospholipid olefinic fatty acid ⇌ S-Adenosyl-L-homocysteine + H+ + Phospholipid methylene fatty acid in the cytosol. S-Adenosyl-L-methionine:unsaturated-phospholipid methyltransferase, encoded by CJJP110B_RS0107245.

Selenoamino acid metabolism
- ATP + H+ + selenate → Adenylylselenate + Diphosphate in the cytosol. Selenate Adenylyltransferase (EC 2.7.7.4), encoded by WP_002871705.1.
- ATP + H2O + Selenide → AMP + phosphate + Selenophosphate in the cytosol. Selenophosphate Synthase (EC 2.7.9.3), encoded by CJJP110B_RS0104985.

Bile acid synthesis
- NAD+ + 5beta-cholestane-3alpha,7alpha,26-triol ⇌ H+ + NADH + 3alpha,7alpha-dihydroxy-5beta-cholestan-26-al in the cytosol. Alcohol Dehydrogenase Bile Acid Biosynthesis, encoded by WP_002864264.1 or CJJP110B_RS0107715.